A KEGG organism pathway
Organism: Sporosarcina sp. ANT_H38 (Prokaryotes > Bacteria > Bacilli > Sporosarcina)
Projected from a reference pathway through KEGG orthologs, so not all of it need apply to this organism.
Only part of this genome's gene assignments is listed here.

Reaction sequence 1 (genes listed for only part of it)
(1) L-Aspartate => 4-Phospho-L-aspartate. Reaction R00480.
(2) 4-Phospho-L-aspartate => L-Aspartate 4-semialdehyde. L-Aspartate 4-semialdehyde + Orthophosphate + NADP+ <=> 4-Phospho-L-aspartate + NADPH + H+ (R02291, EC 1.2.1.11). Catalysed by aspartate-semialdehyde dehydrogenase: asd (GGGNBK_08100).
(3) L-Aspartate 4-semialdehyde => (2S,4S)-4-Hydroxy-2,3,4,5-tetrahydrodipicolinate. L-Aspartate 4-semialdehyde + Pyruvate <=> (2S,4S)-4-Hydroxy-2,3,4,5-tetrahydrodipicolinate + H2O (R10147, EC 4.3.3.7). Catalysed by 4-hydroxy-tetrahydrodipicolinate synthase: dapA (GGGNBK_08105), hpaI (GGGNBK_09510), dapA (GGGNBK_20755).
(4) (2S,4S)-4-Hydroxy-2,3,4,5-tetrahydrodipicolinate => 2,3,4,5-Tetrahydrodipicolinate. 2,3,4,5-Tetrahydrodipicolinate + NAD+ + H2O <=> (2S,4S)-4-Hydroxy-2,3,4,5-tetrahydrodipicolinate + NADH + H+ (R04198, EC 1.17.1.8). Catalysed by 4-hydroxy-tetrahydrodipicolinate reductase: dapB (GGGNBK_10035). Alternatively: 2,3,4,5-Tetrahydrodipicolinate + NADP+ + H2O <=> (2S,4S)-4-Hydroxy-2,3,4,5-tetrahydrodipicolinate + NADPH + H+ (R04199, EC 1.17.1.8). Catalysed by 4-hydroxy-tetrahydrodipicolinate reductase: dapB.
(5) 2,3,4,5-Tetrahydrodipicolinate <=> LL-2,6-Diaminoheptanedioate. LL-2,6-Diaminoheptanedioate + 2-Oxoglutarate <=> 2,3,4,5-Tetrahydrodipicolinate + L-Glutamate + H2O (R07613, EC 2.6.1.83). Catalysed by LL-diaminopimelate aminotransferase: GGGNBK_12030.
(6) LL-2,6-Diaminoheptanedioate <=> meso-2,6-Diaminoheptanedioate (R02735, EC 5.1.1.7). Catalysed by diaminopimelate epimerase: dapF (GGGNBK_12035).
(7) meso-2,6-Diaminoheptanedioate => L-Lysine. meso-2,6-Diaminoheptanedioate <=> L-Lysine + CO2 (R00451, EC 4.1.1.20). Catalysed by diaminopimelate decarboxylase: lysA (GGGNBK_09730).

Reaction sequence 2 (genes listed for only part of it)
(1) L-Aspartate => 4-Phospho-L-aspartate. Reaction R00480.
(2) 4-Phospho-L-aspartate => L-Aspartate 4-semialdehyde. Reaction R02291 (asd), as in step 2 of reaction sequence 1.
(3) L-Aspartate 4-semialdehyde => (2S,4S)-4-Hydroxy-2,3,4,5-tetrahydrodipicolinate. Reaction R10147 (dapA, hpaI), as in step 3 of reaction sequence 1.
(4) (2S,4S)-4-Hydroxy-2,3,4,5-tetrahydrodipicolinate => 2,3,4,5-Tetrahydrodipicolinate. Reaction R04198 (dapB), as in step 4 of reaction sequence 1. Alternatively: Reaction R04199 (dapB), as in step 4 of reaction sequence 1.
(5) 2,3,4,5-Tetrahydrodipicolinate => N-Succinyl-2-L-amino-6-oxoheptanedioate. Reaction R04365.
(6) N-Succinyl-2-L-amino-6-oxoheptanedioate <=> N-Succinyl-LL-2,6-diaminoheptanedioate. N-Succinyl-LL-2,6-diaminoheptanedioate + 2-Oxoglutarate <=> N-Succinyl-2-L-amino-6-oxoheptanedioate + L-Glutamate (R04475, EC 2.6.1.17). Catalysed by acetylornithine/N-succinyldiaminopimelate aminotransferase: argD (GGGNBK_17400).
(7) N-Succinyl-LL-2,6-diaminoheptanedioate => LL-2,6-Diaminoheptanedioate. N-Succinyl-LL-2,6-diaminoheptanedioate + H2O <=> Succinate + LL-2,6-Diaminoheptanedioate (R02734, EC 3.5.1.18). Catalysed by succinyl-diaminopimelate desuccinylase: pepV (GGGNBK_16010).
(8) LL-2,6-Diaminoheptanedioate <=> meso-2,6-Diaminoheptanedioate. Reaction R02735 (dapF), as in step 6 of reaction sequence 1.
(9) meso-2,6-Diaminoheptanedioate => L-Lysine. Reaction R00451 (lysA), as in step 7 of reaction sequence 1.

This pathway is Lysine biosynthesis - Sporosarcina sp. ANT_H38.
KEGG pathway spoh00300
Class: Metabolism > Amino acid metabolism

Modules complete in this genome
Lysine biosynthesis, DAP dehydrogenase pathway, aspartate => lysine (M00526)
Lysine biosynthesis, DAP aminotransferase pathway, aspartate => lysine (M00527)
